One subsystem of The Consensus Genome-Scale Metabolic Model of Yeast (hongzhonglu/digital_cell_course), a genome-scale metabolic model of Saccharomyces cerevisiae S288C: 198 reactions and 86 genes.

- ATP [cytoplasm] + H2O [cytoplasm] -> ADP [cytoplasm] + H+ [extracellular] + phosphate [cytoplasm]. ATPase, cytosolic (EC 3.6.1.5, 3.6.3.6), encoded by (PMP1 and PMP2 and PMA1) or (PMP1 and PMP2 and PMA2) or YND1. PMID 10409709. KEGG R00086; MetaNetX MNXR96131.
- (R,R)-2,3-butanediol [cytoplasm] <-> (R,R)-2,3-butanediol [extracellular]. (R,R)-butanediol transport, no gene assigned. PMID 10938079. MetaNetX MNXR136615.
- 2-methylbutyl acetate [cytoplasm] -> 2-methylbutyl acetate [extracellular]. 2-methylbutyl transport, no gene assigned. PMID 10653746. MetaNetX MNXR94808.
- gamma-aminobutyrate [extracellular] + H+ [extracellular] -> gamma-aminobutyrate [cytoplasm] + H+ [cytoplasm]. 4-aminobutyrate transport, encoded by UGA4 or PUT4. MetaNetX MNXR94994.
- 5-formyltetrahydrofolic acid [extracellular] <-> 5-formyltetrahydrofolic acid [cytoplasm]. 5-formyltetrahydrofolic acid transport, no gene assigned. PMID 8573145. MetaNetX MNXR95074.
- acetate [cytoplasm] <-> acetate [extracellular]. acetate transport, encoded by ADY2. PMID 14968426. MetaNetX MNXR95431.
- ethyl acetate [cytoplasm] -> ethyl acetate [extracellular]. acetic ester transport, no gene assigned. PMID 10653746.
- adenine [extracellular] + H+ [extracellular] -> adenine [cytoplasm] + H+ [cytoplasm]. adenine transport, encoded by FCY2 or FCY21 or FCY22. MetaNetX MNXR95446.
- adenosine [extracellular] + H+ [extracellular] -> adenosine [cytoplasm] + H+ [cytoplasm]. adenosine transport, encoded by FUN26. PMID 10827169. MetaNetX MNXR95461.
- ammonium [extracellular] <-> ammonium [cytoplasm]. ammonia transport, encoded by ATO3 or MEP1 or MEP2 or MEP3. PMID 12966084. MetaNetX MNXR101950.
- cytidine [extracellular] + H+ [extracellular] -> cytidine [cytoplasm] + H+ [cytoplasm]. cytidine transport, encoded by FUN26. PMID 10827170. MetaNetX MNXR97044.
- cytosine [extracellular] + H+ [extracellular] -> cytosine [cytoplasm] + H+ [cytoplasm]. cytosine transport, encoded by FCY2 or FCY21 or FCY22 or TPN1. MetaNetX MNXR96929.
- D-fructose [extracellular] -> D-fructose [cytoplasm]. D-fructose transport, encoded by HXT15 or HXT7 or HXT6 or HXT3 or HXT13 or HXT10 or HXT4 or HXT1 or HXT5 or HXT8 or HXT9 or HXT16 or HXT2 or HXT17 or HXT11. MetaNetX MNXR99664. equation curated (Issue #332)
- D-mannose [extracellular] + H+ [extracellular] -> D-mannose [cytoplasm] + H+ [cytoplasm]. D-mannose transport, encoded by HXT15 or HXT7 or HXT1 or HXT6 or HXT3 or HXT13 or HXT10 or HXT5 or HXT8 or HXT9 or HXT16 or HXT17 or HXT11. MetaNetX MNXR101403.
- folate [extracellular] <-> folate [cytoplasm]. folic acid transport, no gene assigned. PMID 15215118. MetaNetX MNXR105408.
- D-glucose [extracellular] -> D-glucose [cytoplasm]. glucose transport, encoded by HXT15 or MPH2 or HXT7 or HXT6 or HXT3 or STL1 or HXT13 or HXT10 or HXT4 or HXT1 or HXT5 or HXT8 or HXT9 or HXT16 or MPH3 or GAL2 or HXT2 or HXT17 or HXT11 or CIN10. PMID 10618490. MetaNetX MNXR100188.
- glutathione [extracellular] -> glutathione [cytoplasm]. glutathione transport, encoded by OPT1. PMID 10788431. MetaNetX MNXR100449.
- glycerol [extracellular] + H+ [extracellular] -> glycerol [cytoplasm] + H+ [cytoplasm]. glycerol transport, encoded by STL1 or GUP1 or GUP2. PMID 15703210, 21623372. MetaNetX MNXR100344.
- H+ [extracellular] + L-glycine [extracellular] <-> H+ [cytoplasm] + L-glycine [cytoplasm]. glycine transport, encoded by AGP1 or GAP1 or TAT2 or PUT4 or DIP5. PMID 9573211. MetaNetX MNXR100368.
- guanine [extracellular] + H+ [extracellular] <-> guanine [cytoplasm] + H+ [cytoplasm]. guanine transport, encoded by FCY2 or FCY21 or FCY22. MetaNetX MNXR100466.
- iron(2+) [extracellular] -> iron(2+) [cytoplasm]. iron (II) transport, encoded by FET4 or FET3. PMID 9115232. MetaNetX MNXR99505.
- isoamyl acetate [cytoplasm] -> isoamyl acetate [extracellular]. isoamyl acetate transport, no gene assigned. PMID 10653746. MetaNetX MNXR100774.
- isobutyl acetate [cytoplasm] -> isobutyl acetate [extracellular]. isobutyl acetate transport, no gene assigned. PMID 10653746. MetaNetX MNXR100779.
- H+ [extracellular] + L-alanine [extracellular] <-> H+ [cytoplasm] + L-alanine [cytoplasm]. L-alanine transport, encoded by AGP1 or GAP1 or PUT4 or DIP5. PMID 7495881, 9489675. MetaNetX MNXR95704.
- H+ [extracellular] + L-asparagine [extracellular] <-> H+ [cytoplasm] + L-asparagine [cytoplasm]. L-asparagine transport, encoded by AGP1 or GNP1 or GAP1 or DIP5. PMID 8660458. MetaNetX MNXR96066.
- H+ [extracellular] + L-aspartate [extracellular] <-> H+ [cytoplasm] + L-aspartate [cytoplasm]. L-aspartate transport, encoded by AGP3 or GAP1 or DIP5. MetaNetX MNXR96106.
- (R)-carnitine [extracellular] <-> (R)-carnitine [cytoplasm]. L-carnitine transport, encoded by AGP2. MetaNetX MNXR96906.
- H+ [extracellular] + L-cysteine [extracellular] <-> H+ [cytoplasm] + L-cysteine [cytoplasm]. L-cystine transport, encoded by BAP2 or TAT1 or AGP1 or BAP3 or GNP1 or GAP1 or TAT2. PMID 9573211. MetaNetX MNXR97027.
- H+ [extracellular] + L-glutamate [extracellular] <-> H+ [cytoplasm] + L-glutamate [cytoplasm]. L-glutamate transport, encoded by AGP1 or AGP3 or GAP1 or DIP5. MetaNetX MNXR100300.
- H+ [extracellular] + L-glutamine [extracellular] <-> H+ [cytoplasm] + L-glutamine [cytoplasm]. L-glutamine transport, encoded by AGP1 or GNP1 or GAP1 or DIP5. MetaNetX MNXR100260.
- H+ [extracellular] + L-isoleucine [extracellular] <-> H+ [cytoplasm] + L-isoleucine [cytoplasm]. L-isoleucine transport, encoded by BAP2 or TAT1 or AGP1 or BAP3 or GAP1. MetaNetX MNXR100822.
- H+ [extracellular] + L-leucine [extracellular] <-> H+ [cytoplasm] + L-leucine [cytoplasm]. L-leucine transport, encoded by BAP2 or TAT1 or AGP1 or BAP3 or GNP1 or GAP1. MetaNetX MNXR101055.
- H+ [extracellular] + L-methionine [extracellular] <-> H+ [cytoplasm] + L-methionine [cytoplasm]. L-methionine transport, encoded by BAP2 or AGP1 or BAP3 or GNP1 or MUP1 or MUP3 or GAP1. MetaNetX MNXR101490.
- H+ [extracellular] + L-phenylalanine [extracellular] <-> H+ [cytoplasm] + L-phenylalanine [cytoplasm]. L-phenylalanine transport, encoded by BAP2 or AGP1 or BAP3 or GAP1 or TAT2. MetaNetX MNXR102635.
- H+ [extracellular] + L-proline [extracellular] <-> H+ [cytoplasm] + L-proline [cytoplasm]. L-proline transport, encoded by GAP1 or PUT4. MetaNetX MNXR103211.
- H+ [extracellular] + L-serine [extracellular] <-> H+ [cytoplasm] + L-serine [cytoplasm]. L-serine transport, encoded by AGP1 or GNP1 or AGP3 or GAP1 or DIP5 or TMS1. MetaNetX MNXR104352.
- H+ [extracellular] + L-threonine [extracellular] <-> H+ [cytoplasm] + L-threonine [cytoplasm]. L-threonine transport, encoded by AGP1 or GNP1 or GAP1. PMID 9489675. MetaNetX MNXR104850.
- H+ [extracellular] + L-tryptophan [extracellular] <-> H+ [cytoplasm] + L-tryptophan [cytoplasm]. L-tryptophan transport, encoded by BAP2 or TAT1 or BAP3 or GAP1 or TAT2. PMID 9573211. MetaNetX MNXR104950.
- H+ [extracellular] + L-tyrosine [extracellular] <-> H+ [cytoplasm] + L-tyrosine [cytoplasm]. L-tyrosine transport, encoded by BAP2 or TAT1 or AGP1 or BAP3 or GAP1 or TAT2. MetaNetX MNXR105003.
- H+ [extracellular] + L-valine [extracellular] <-> H+ [cytoplasm] + L-valine [cytoplasm]. L-valine transport, encoded by BAP2 or TAT1 or AGP1 or BAP3 or GAP1. MetaNetX MNXR105188.
- phenethyl acetate [cytoplasm] -> phenethyl acetate [extracellular]. phenethyl acetate transport, no gene assigned. PMID 10653746. MetaNetX MNXR102622.
- H+ [extracellular] + phosphate [extracellular] <-> H+ [cytoplasm] + phosphate [cytoplasm]. phosphate transport, encoded by PHO89 or PHO87 or PHO90 or PHO84 or PHO91. MetaNetX MNXR102872.
- H+ [extracellular] + potassium [extracellular] <-> H+ [cytoplasm] + potassium [cytoplasm]. potassium transport, encoded by NHX1 or TRK1. PMID 3043197.
- H+ [cytoplasm] + putrescine [extracellular] <-> H+ [extracellular] + putrescine [cytoplasm]. putrescine transport, encoded by TPO1 or TPO4. PMID 9920864. MetaNetX MNXR103341.
- H+ [extracellular] + pyridoxine [extracellular] <-> H+ [cytoplasm] + pyridoxine [cytoplasm]. pyridoxine symport, encoded by TPN1. PMID 12649274.
- H+ [extracellular] + sodium [cytoplasm] <-> H+ [cytoplasm] + sodium [extracellular]. sodium proton antiporter, encoded by NHX1 or NHA1.
- H+ [cytoplasm] + spermidine [extracellular] <-> H+ [extracellular] + spermidine [cytoplasm]. spermidine transport, encoded by AGP2 or DUR3 or GAP1 or TPO1 or TPO4 or SAM3. PMID 17218313, 9920864. MetaNetX MNXR104497.
- H+ [cytoplasm] + spermine [extracellular] <-> H+ [extracellular] + spermine [cytoplasm]. spermine transport, encoded by TPO2 or TPO1 or TPO4 or TPO3. PMID 9920864. MetaNetX MNXR104501.
- sulphate [extracellular] -> sulphate [cytoplasm]. sulfate uniport, encoded by SUL1 or SUL2. MetaNetX MNXR104469.
- taurine [cytoplasm] <-> taurine [extracellular]. taurine transport, no gene assigned. PMID 8293962. MetaNetX MNXR104733.
- H+ [extracellular] + thiamine [extracellular] -> H+ [cytoplasm] + thiamine [cytoplasm]. thiamine transport, encoded by THI7 or NRT1 or THI72. MetaNetX MNXR138863. MetaNetX ID curated (PR #220)
- H2O [extracellular] <-> H2O [cytoplasm]. water diffusion, encoded by AQY2 or AQY1. PMID 9765289. MetaNetX MNXR98641.
- 2-isopropylmalate [cytoplasm] <-> 2-isopropylmalate [extracellular]. 2-isopropylmalate transport, no gene assigned.
- 2-methylbutanol [cytoplasm] <-> 2-methylbutanol [extracellular]. 2-methyl-1-butanol transport, no gene assigned. MetaNetX MNXR94810.
- 2-methylbutanal [cytoplasm] <-> 2-methylbutanal [extracellular]. 2-methylbutanal transport, no gene assigned. MetaNetX MNXR94809.
- isobutyraldehyde [cytoplasm] <-> isobutyraldehyde [extracellular]. 2-methylpropanal transport, no gene assigned. MetaNetX MNXR94812.
- 2-phenylethanol [extracellular] <-> 2-phenylethanol [cytoplasm]. 2-phenylethanol transport, no gene assigned. MetaNetX MNXR94828.
- (S)-3-methyl-2-oxopentanoate [extracellular] <-> (S)-3-methyl-2-oxopentanoate [cytoplasm]. 3-methyl-oxopentanoate trasport, no gene assigned. MetaNetX MNXR94926.
- 3-methylbutanal [cytoplasm] <-> 3-methylbutanal [extracellular]. 3-methylbutanal transport, no gene assigned. MetaNetX MNXR137944. MetaNetX ID curated (PR #220)
- 4-aminobenzoate [cytoplasm] <-> 4-aminobenzoate [extracellular]. 4-aminobenzoate transport, no gene assigned. MetaNetX MNXR94995.
- 7,8-diaminononanoate [extracellular] <-> 7,8-diaminononanoate [cytoplasm]. 7,8-diaminononanoate transport, no gene assigned.
- acetaldehyde [extracellular] <-> acetaldehyde [cytoplasm]. acetaldehyde transport, no gene assigned. MetaNetX MNXR95212.
- citrate [extracellular] <-> citrate [cytoplasm]. citrate transport, no gene assigned. MetaNetX MNXR96756.
- carbon dioxide [cytoplasm] <-> carbon dioxide [extracellular]. CO2 transport, no gene assigned. MetaNetX MNXR96810.
- D-arabinose [extracellular] <-> D-arabinose [cytoplasm]. D-arabinose transport, encoded by HXT7 or HXT4.
- alpha-D-glucosamine 6-phosphate [extracellular] <-> alpha-D-glucosamine 6-phosphate [cytoplasm]. D-glucosamine 6-phosphate uniport, no gene assigned.
- 2'-deoxyadenosine [extracellular] -> 2'-deoxyadenosine [cytoplasm]. deoxyadenosine transport, no gene assigned. MetaNetX MNXR97081.
- deoxycytidine [extracellular] -> deoxycytidine [cytoplasm]. deoxycytidine transport, no gene assigned. MetaNetX MNXR97208.
- 2'-deoxyguanosine [extracellular] -> 2'-deoxyguanosine [cytoplasm]. deoxyguanosine transport, no gene assigned. MetaNetX MNXR97324.
- 2'-deoxyinosine [extracellular] -> 2'-deoxyinosine [cytoplasm]. deoxyinosine transport, no gene assigned. MetaNetX MNXR97466.
- dTTP [extracellular] <-> dTTP [cytoplasm]. dTTP uniport, no gene assigned. MetaNetX MNXR97810.
- ethanol [cytoplasm] <-> ethanol [extracellular]. ethanol transport, no gene assigned. MetaNetX MNXR97980.
- myristate [extracellular] <-> myristate [cytoplasm]. myristate (n-C14:0) transport, no gene assigned. MetaNetX MNXR128297.
- fumarate [extracellular] <-> fumarate [cytoplasm]. formate transport, no gene assigned. MetaNetX MNXR99715.
- glycolaldehyde [extracellular] <-> glycolaldehyde [cytoplasm]. glycoaldehyde transport, no gene assigned. MetaNetX MNXR100061.
- guanosine [extracellular] -> guanosine [cytoplasm]. guanosine transport, no gene assigned. MetaNetX MNXR100433.
- H+ [extracellular] -> H+ [cytoplasm]. H+ diffusion, no gene assigned. MetaNetX MNXR100765.
- hypoxanthine [extracellular] <-> hypoxanthine [cytoplasm]. hypoxanthine transport, no gene assigned. MetaNetX MNXR100749.
- indol-3-ylacetaldehyde [cytoplasm] <-> indol-3-ylacetaldehyde [extracellular]. indole-3-acetaldehyde transport, no gene assigned. MetaNetX MNXR100791.
- inosine [extracellular] -> inosine [cytoplasm]. inosine transport, no gene assigned. MetaNetX MNXR100849.
- isoamylol [cytoplasm] <-> isoamylol [extracellular]. isoamyl alcohol transport, no gene assigned. MetaNetX MNXR100775.
- isobutanol [cytoplasm] <-> isobutanol [extracellular]. isobutyl alcohol transport, no gene assigned. MetaNetX MNXR100780.
- L-arabinitol [extracellular] <-> L-arabinitol [cytoplasm]. L-arabinitol transport, no gene assigned. MetaNetX MNXR95190.
- L-arabinose [extracellular] <-> L-arabinose [cytoplasm]. L-arabinoase transport, encoded by HXT7 or HXT4. MetaNetX MNXR135734.
- L-homoserine [extracellular] <-> L-homoserine [cytoplasm]. L-homoserine transport, no gene assigned. MetaNetX MNXR100678.
- (S)-malate [extracellular] <-> (S)-malate [cytoplasm]. L-malate transport, no gene assigned. MetaNetX MNXR101367.
- (S)-malate [extracellular] + 2-oxoglutarate [cytoplasm] <-> (S)-malate [cytoplasm] + 2-oxoglutarate [extracellular]. alpha-ketoglutarate/malate transporter, no gene assigned. MetaNetX MNXR95659.
- 2-oxoglutarate [extracellular] <-> 2-oxoglutarate [cytoplasm]. 2-oxoglutarate transport, no gene assigned. MetaNetX MNXR95663.
- L-sorbose [extracellular] <-> L-sorbose [cytoplasm]. L-sorbose transport, encoded by HXT15 or HXT7 or HXT6 or HXT3 or HXT13 or HXT10 or HXT4 or HXT5 or HXT8 or HXT9 or HXT16 or HXT17 or HXT11. MetaNetX MNXR104533.
- NMN [extracellular] -> NMN [cytoplasm]. NMN transport, no gene assigned. MetaNetX MNXR101972.
- oxygen [extracellular] <-> oxygen [cytoplasm]. O2 transport, no gene assigned. MetaNetX MNXR102090.
- oxaloacetate [cytoplasm] <-> oxaloacetate [extracellular]. oxaloacetate transport, no gene assigned. MetaNetX MNXR102100.
- glutathione disulfide [extracellular] -> glutathione disulfide [cytoplasm]. oxidized glutathione uniport, encoded by OPT1. MetaNetX MNXR100443.
- adenosine 3',5'-bismonophosphate [extracellular] <-> adenosine 3',5'-bismonophosphate [cytoplasm]. PAP uniport, no gene assigned. MetaNetX MNXR102382.
- phenylacetaldehyde [cytoplasm] <-> phenylacetaldehyde [extracellular]. phenylacetaldehyde transport, no gene assigned. MetaNetX MNXR102312.
- D-ribose [extracellular] -> D-ribose [cytoplasm]. ribose transporter, encoded by HXT7 or HXT4. MetaNetX MNXR104036.
- succinate [extracellular] <-> succinate [cytoplasm]. succinate transport, no gene assigned. MetaNetX MNXR104619.
- thymidine [extracellular] <-> thymidine [cytoplasm]. thymidine transport, no gene assigned. MetaNetX MNXR104821.
- tryptophol [cytoplasm] <-> tryptophol [extracellular]. tryptophol transport, no gene assigned. MetaNetX MNXR100834.
- 9H-xanthine [extracellular] <-> 9H-xanthine [cytoplasm]. xanthine transport, no gene assigned. MetaNetX MNXR105226.
- xanthosine [extracellular] -> xanthosine [cytoplasm]. xanthosine transport, no gene assigned. MetaNetX MNXR105247.
- 14-demethyllanosterol [extracellular] <-> 14-demethyllanosterol [cytoplasm]. 14-demethyllanosterol transport, no gene assigned. MetaNetX MNXR137169.
- ergosta-5,7,22,24(28)-tetraen-3beta-ol [extracellular] <-> ergosta-5,7,22,24(28)-tetraen-3beta-ol [cytoplasm]. ergosta-5,7,22,24(28)-tetraen-3beta-ol transport, no gene assigned. MetaNetX MNXR97951.
- octanoate [extracellular] <-> octanoate [cytoplasm]. octanoate (n-C8:0) transport, no gene assigned. MetaNetX MNXR99126.
- decanoate [extracellular] <-> decanoate [cytoplasm]. decanoate (n-C10:0) transport, no gene assigned. MetaNetX MNXR135772.
- ATP [cytoplasm] + H2O [cytoplasm] + sodium [cytoplasm] -> ADP [cytoplasm] + H+ [cytoplasm] + phosphate [cytoplasm] + sodium [extracellular]. Sodium transport ATPase 5 (EC 3.6.3.7), encoded by ENA5 or ENA2 or ENA1. added after new annotation (PR #142)
- choline [cytoplasm] <-> choline [extracellular]. Protein PNS1 (pH nine-sensitive protein 1), encoded by PNS1. added after new annotation (PR #142)
- glycerol 2-phosphate(2-) [extracellular] <-> glycerol 2-phosphate(2-) [cytoplasm]. glycerol 2-phosphate(2-) transport, no gene assigned. MetaNetX MNXR100319. added after the Biolog update (PR #149); bigg:GLYC2Ptex;glycerol 2-phosphate(2-)_P Source | MetaNetX ID curated (PR #220)
- H+ [extracellular] + O-phospho-L-threonine [extracellular] <-> H+ [cytoplasm] + O-phospho-L-threonine [cytoplasm]. L-Threonine phosphate transport in via proton symport, no gene assigned. MetaNetX MNXR136678. added after the Biolog update (PR #149); seed:rxn11407;O-phospho-L-threonine_P Source
- H+ [extracellular] + guanosine 2'-monophosphate [extracellular] <-> H+ [cytoplasm] + guanosine 2'-monophosphate [cytoplasm]. Guanosine transport via proton symport, no gene assigned. added after the Biolog update (PR #149); guanosine 2'-monophosphate_P Source
- H+ [extracellular] + 3'-GMP [extracellular] <-> H+ [cytoplasm] + 3'-GMP [cytoplasm]. Guanosine transport via proton symport(for 3'-GMP), no gene assigned. added after the Biolog update (PR #149); 3'-GMP_P Source
- H+ [extracellular] + 2-phosphoglycolate [extracellular] <-> H+ [cytoplasm] + 2-phosphoglycolate [cytoplasm]. 2-Phosphoglycolate transport in/out via proton symport, no gene assigned. MetaNetX MNXR94822. added after the Biolog update (PR #149); seed:rxn05473;2-phosphoglycolate_P Source
- cysteamine S-phosphate [extracellular] <-> cysteamine S-phosphate [cytoplasm]. cysteamine S-phosphate transport via proton symport, no gene assigned. added after the Biolog update (PR #149); cysteamine S-phosphate_P Source
- H+ [extracellular] + 2-aminobutanoate [extracellular] <-> H+ [cytoplasm] + 2-aminobutanoate [cytoplasm]. 2-aminobutyrate transport, no gene assigned. added after the Biolog update (PR #149); 2-aminobutanoate_N Source
- H+ [extracellular] + uridine 2'-phosphate [extracellular] <-> H+ [cytoplasm] + uridine 2'-phosphate [cytoplasm]. Uridine 2'-phosphate transport in via proton symport, no gene assigned. MetaNetX MNXR136675. added after the Biolog update (PR #149); seed:rxn11403;uridine 2'-phosphate_P Source
- H+ [extracellular] + 3'-UMP [extracellular] <-> H+ [cytoplasm] + 3'-UMP [cytoplasm]. 3'-UMP transport in via proton symport, no gene assigned. MetaNetX MNXR94982. added after the Biolog update (PR #149); seed:rxn05480;3'-UMP_P Source
- H+ [extracellular] + N-phosphocreatine [extracellular] <-> H+ [cytoplasm] + N-phosphocreatine [cytoplasm]. N-phosphocreatine transport, no gene assigned. added after the Biolog update (PR #149); N-phosphocreatine_P Source
- H+ [extracellular] + creatinine [extracellular] <-> H+ [cytoplasm] + creatinine [cytoplasm]. creatinine transport, no gene assigned. added after the Biolog update (PR #149); N-phosphocreatine_P Source
- H+ [extracellular] + N(omega)-phospho-L-arginine [extracellular] <-> H+ [cytoplasm] + N(omega)-phospho-L-arginine [cytoplasm]. L-arginine phosphate transport in/out via proton symport, no gene assigned. MetaNetX MNXR95947. added after the Biolog update (PR #149); seed:rxn05502;N(omega)-phospho-L-arginine_P Source
- H+ [extracellular] + triphosphate [extracellular] <-> H+ [cytoplasm] + triphosphate [cytoplasm]. Tripolyphosphate transport in via proton symport, no gene assigned. MetaNetX MNXR135003. added after the Biolog update (PR #149); seed:rxn05717;triphosphate_P Source
- H+ [extracellular] + cytidine 2'-phosphate [extracellular] <-> H+ [cytoplasm] + cytidine 2'-phosphate [cytoplasm]. Cytidine- 2'- Monophosphate transport in via proton symport, no gene assigned. MetaNetX MNXR135010. added after the Biolog update (PR #149); seed:rxn05724;cytidine 2'-phosphate_P Source
- H+ [extracellular] + 2',3'-cyclic UMP [extracellular] <-> H+ [cytoplasm] + 2',3'-cyclic UMP [cytoplasm]. 2',3'-Cyclic UMP transport in via proton symport, no gene assigned. MetaNetX MNXR136674. added after the Biolog update (PR #149); seed:rxn11402;2',3'-cyclic UMP_P Source
- H+ [extracellular] + 3-sulfino-L-alanine [extracellular] <-> H+ [cytoplasm] + 3-sulfino-L-alanine [cytoplasm]. 3-Sulfino-L-alanine transport via proton antiport, no gene assigned. MetaNetX MNXR137086. added after the Biolog update (PR #149); seed:rxn12567;3-sulfino-L-alanine_S Source
- 3'-AMP [extracellular] <-> 3'-AMP [cytoplasm]. 3AMP transport via diffusion (extracellular to periplasm), no gene assigned. MetaNetX MNXR94857. added after the Biolog update (PR #149); seed:rxn07973;3'-AMP_P Source
- H+ [extracellular] + 6-O-alpha-D-glucopyranosyl-D-fructofuranose [extracellular] <-> H+ [cytoplasm] + 6-O-alpha-D-glucopyranosyl-D-fructofuranose [cytoplasm]. Palatinose transport in via proton symport, no gene assigned. MetaNetX MNXR102339. added after the Biolog update (PR #149); seed:rxn05629;6-O-alpha-D-glucopyranosyl-D-fructofuranose_C Source
- H+ [extracellular] + N-acetyl-L-cysteine [extracellular] <-> H+ [cytoplasm] + N-acetyl-L-cysteine [cytoplasm]. Acetylcysteine transport via proton symport, no gene assigned. MetaNetX MNXR137052. added after the Biolog update (PR #149); seed:rxn12528;N-acetyl-L-cysteine_S Source
- tetrathionate [extracellular] <-> tetrathionate [cytoplasm]. etrathionate transport via diffusion, no gene assigned. MetaNetX MNXR104796. added after the Biolog update (PR #149); bigg:TETtex;tetrathionate_S Source
- H+ [extracellular] + 5-dehydro-D-gluconate [extracellular] <-> H+ [cytoplasm] + 5-dehydro-D-gluconate [cytoplasm]. 5-Dehydro-D-gluconate transport via proton symport, no gene assigned. MetaNetX MNXR95066. added after the Biolog update (PR #149); rhea:28819;5-dehydro-D-gluconate_C Source
- H+ [extracellular] + 2',3'-cyclic CMP [extracellular] <-> H+ [cytoplasm] + 2',3'-cyclic CMP [cytoplasm]. 2',3'-Cyclic CMP transport in via proton symport, no gene assigned. MetaNetX MNXR136673. added after the Biolog update (PR #149); seed:rxn11401;2',3'-cyclic CMP_P Source
- methanol [cytoplasm] -> methanol [extracellular]. Methanol diffusion, no gene assigned. MetaNetX MNXR101464. added after the Biolog update (PR #149); rhea:34871;methyl alpha-D-glucopyranoside_C Source
- H+ [extracellular] + methyl alpha-D-glucopyranoside [extracellular] <-> H+ [cytoplasm] + methyl alpha-D-glucopyranoside [cytoplasm]. alpha-Methyl-D-glucoside transport via proton symport, no gene assigned. MetaNetX MNXR144815. added after the Biolog update (PR #149); seed:rxn12524;methyl alpha-D-glucopyranoside_C Source | MetaNetX ID curated (PR #220)
- D-tagatose [extracellular] <-> D-tagatose [cytoplasm]. D-tagatose uptake via diffusion, encoded by HXT15 or HXT7 or HXT6 or HXT3 or HXT13 or HXT10 or HXT4 or HXT1 or HXT5 or HXT8 or HXT9 or HXT16 or HXT2 or HXT17 or HXT11. MetaNetX MNXR104707. added after the Biolog update (PR #149); D-tagatose_C Source
- glycerol 1-phosphate [extracellular] <-> glycerol 1-phosphate [cytoplasm]. glycerol 1-phosphate transport, no gene assigned. added after the Biolog update (PR #149); glycerol 1-phosphate_P Source
- H+ [extracellular] + O-phosphonatooxy-D-serine(2-) [extracellular] <-> H+ [cytoplasm] + O-phosphonatooxy-D-serine(2-) [cytoplasm]. D-O-Phosphoserine transport in/out via proton symport, no gene assigned. MetaNetX MNXR103244. added after the Biolog update (PR #149); seed:rxn05639;O-phosphonatooxy-D-serine(2-)_P Source
- H+ [extracellular] + L-cysteate [extracellular] <-> H+ [cytoplasm] + L-cysteate [cytoplasm]. L-Cysteate transport via proton symport, no gene assigned. MetaNetX MNXR124424. added after the Biolog update (PR #149); seed:rxn12602;L-cysteate_S Source
- H+ [extracellular] + 2-hydroxyethane-1-sulfonate [extracellular] <-> H+ [cytoplasm] + 2-hydroxyethane-1-sulfonate [cytoplasm]. 2-Hydroxyethanesulfonate transport via proton symport, no gene assigned. MetaNetX MNXR137058. added after the Biolog update (PR #149); seed:rxn12535;2-hydroxyethane-1-sulfonate_S Source
- H+ [extracellular] + 3-oxalomalate(3-) [extracellular] <-> H+ [cytoplasm] + 3-oxalomalate(3-) [cytoplasm]. 3-Oxalomalate transport via proton symport, no gene assigned. MetaNetX MNXR137067. added after the Biolog update (PR #149); seed:rxn12545;3-oxalomalate(3-)_C Source
- H+ [extracellular] + N(alpha)-acetyl-L-methionine [extracellular] <-> H+ [cytoplasm] + N(alpha)-acetyl-L-methionine [cytoplasm]. N-Acetylmethionine transport via proton symport, no gene assigned. MetaNetX MNXR137089. added after the Biolog update (PR #149); seed:rxn12570;N(alpha)-acetyl-L-methionine_S Source
- H+ [extracellular] + O(4)-phospho-L-tyrosine [extracellular] <-> H+ [cytoplasm] + O(4)-phospho-L-tyrosine [cytoplasm]. Phosphotyrosine transport via proton symport, no gene assigned. MetaNetX MNXR137095. added after the Biolog update (PR #149); seed:rxn12580;O(4)-phospho-L-tyrosine_P Source
- thymidine 3'-monophosphate [extracellular] <-> thymidine 3'-monophosphate [cytoplasm]. thymidine 3-monophosphate transport, no gene assigned. added after the Biolog update (PR #149); thymidine 3'-monophosphate_P Source
- thymidine 5'-monophosphate [extracellular] <-> thymidine 5'-monophosphate [cytoplasm]. thymidine 5-monophosphate transport, no gene assigned. added after the Biolog update (PR #149); thymidine 5'-monophosphate_P Source
- 2',3'-cyclic GMP [extracellular] <-> 2',3'-cyclic GMP [cytoplasm]. 23cGMP transport via diffusion (extracellular to periplasm), no gene assigned. MetaNetX MNXR94721. added after the Biolog update (PR #149); seed:rxn07927;2',3'-cyclic GMP_P Source
- H+ [extracellular] + 2-phospho-D-glyceric acid [extracellular] <-> 2-phospho-D-glyceric acid [cytoplasm] + H+ [cytoplasm]. D-Glycerate 2-phosphate transport in/out via proton symport, no gene assigned. MetaNetX MNXR94824. added after the Biolog update (PR #149); seed:rxn05474;2-phospho-D-glyceric acid_P Source
- H+ [extracellular] + 3-phosphonato-D-glycerate(3-) [extracellular] <-> 3-phosphonato-D-glycerate(3-) [cytoplasm] + H+ [cytoplasm]. 3-Phospho-D-glycerate transport in/out via proton symport, no gene assigned. MetaNetX MNXR94973. added after the Biolog update (PR #149); seed:rxn05479;3-phosphonato-D-glycerate(3-)_P Source
- D-glucose 1-phosphate [extracellular] <-> D-glucose 1-phosphate [cytoplasm]. D-glucose 1-phosphate transport via diffusion, no gene assigned. MetaNetX MNXR99849. added after the Biolog update (PR #149); seed:rxn08545;D-glucose 1-phosphate_P Source
- carbamoyl phosphate [extracellular] <-> carbamoyl phosphate [cytoplasm]. carbamoyl phosphate nuclear transport via diffusion, no gene assigned. MetaNetX MNXR96488. added after the Biolog update (PR #149); seed:rxn09823;carbamoyl phosphate_P Source
- H+ [extracellular] + 3-phospho-serine [extracellular] <-> 3-phospho-serine [cytoplasm] + H+ [cytoplasm]. O-Phospho-L-serine transport in via proton symport, no gene assigned. MetaNetX MNXR103245. added after the Biolog update (PR #149); seed:rxn05640;3-phospho-serine_P Source
- H+ [extracellular] + GMP [extracellular] <-> GMP [cytoplasm] + H+ [cytoplasm]. GMP transport via proton symport, no gene assigned. MetaNetX MNXR100385. added after the Biolog update (PR #149); seed:rxn05471;GMP_P Source
- myo-inositol hexakisphosphate [extracellular] <-> myo-inositol hexakisphosphate [cytoplasm]. myo-inositol phosphate transport via diffusion (extracellular to periplasm), no gene assigned. MetaNetX MNXR101585. added after the Biolog update (PR #149); seed:rxn08925;myo-inositol hexakisphosphate_P Source
- D-glucose 6-phosphate [extracellular] <-> D-glucose 6-phosphate [cytoplasm]. D-glucose 6-phosphate transport, no gene assigned. MetaNetX MNXR99915. added after the Biolog update (PR #149); bigg:G6Ptex;D-glucose 6-phosphate_P Source | MetaNetX ID curated (PR #220)
- UMP [extracellular] <-> UMP [cytoplasm]. UMP transport, no gene assigned. MetaNetX MNXR105127. added after the Biolog update (PR #149); rhea:27926;UMP_P Source
- H+ [extracellular] + phosphoenolpyruvate [extracellular] <-> H+ [cytoplasm] + phosphoenolpyruvate [cytoplasm]. Phosphoenolpyruvate transport in via proton symport, no gene assigned. MetaNetX MNXR102493. added after the Biolog update (PR #149); seed:rxn05630;phosphoenolpyruvate_P Source
- D-mannose 6-phosphate [extracellular] <-> D-mannose 6-phosphate [cytoplasm]. Mannose 6-phosphate transport via diffusion (extracellular to periplasm), no gene assigned. MetaNetX MNXR101385. added after the Biolog update (PR #149); seed:rxn08880;D-mannose 6-phosphate_P Source
- H+ [extracellular] + 6-phospho-D-gluconate [extracellular] <-> 6-phospho-D-gluconate [cytoplasm] + H+ [cytoplasm]. 6-Phospho-D-gluconate transport in/out via proton symport, no gene assigned. MetaNetX MNXR95102. added after the Biolog update (PR #149); seed:rxn05482;6-phospho-D-gluconate_P Source
- H+ [extracellular] + D-mannose 1-phosphate [extracellular] <-> D-mannose 1-phosphate [cytoplasm] + H+ [cytoplasm]. MAN1P transport in/out via proton symport, no gene assigned. MetaNetX MNXR101377. added after the Biolog update (PR #149); seed:rxn05609;D-mannose 1-phosphate_P Source
- 2 H+ [extracellular] + diphosphate [extracellular] <-> diphosphate [cytoplasm] + 2 H+ [cytoplasm]. Pyrophosphate transport in via proton symport, no gene assigned. MetaNetX MNXR136667. added after the Biolog update (PR #149); seed:rxn11395;diphosphate_P Source
- choline phosphate [extracellular] <-> choline phosphate [cytoplasm]. Choline phosphate intracellular transport, no gene assigned. MetaNetX MNXR96703. added after the Biolog update (PR #149); choline phosphate_P Source
- thiosulfate [extracellular] <-> thiosulfate [cytoplasm]. thiosulfate transport, no gene assigned. MetaNetX MNXR104966. added after the Biolog update (PR #149); rhea:32807;thiosulfate_S Source
- H+ [extracellular] + AMP [extracellular] <-> AMP [cytoplasm] + H+ [cytoplasm]. AMP transport in/out via proton symport, no gene assigned. MetaNetX MNXR95831. added after the Biolog update (PR #149); seed:rxn05497;AMP_P Source
- 2',3'-cyclic AMP [extracellular] <-> 2',3'-cyclic AMP [cytoplasm]. 23cAMP transport via diffusion (extracellular to periplasm), no gene assigned. MetaNetX MNXR94718. added after the Biolog update (PR #149); seed:rxn07925;2',3'-cyclic AMP_P Source
- H+ [extracellular] + adenosine 2'-phosphate [extracellular] <-> adenosine 2'-phosphate [cytoplasm] + H+ [cytoplasm]. Adenosine- 2'-Monophosphate transport in via proton symport, no gene assigned. MetaNetX MNXR135007. added after the Biolog update (PR #149); seed:rxn05721;CMP_P Source
- H+ [extracellular] + CMP [extracellular] <-> CMP [cytoplasm] + H+ [cytoplasm]. CMP transport in/out via proton symport, no gene assigned. MetaNetX MNXR96805. added after the Biolog update (PR #149); seed:rxn05525;CMP_P Source
- D-Glucosamine [extracellular] <-> D-Glucosamine [cytoplasm]. D-glucosamine transport via diffusion (extracellular to periplasm), no gene assigned. MetaNetX MNXR100035. added after the Biolog update (PR #149); seed:rxn08593;D-Glucosamine_C Source
- 2-deoxy-D-ribose [extracellular] <-> 2-deoxy-D-ribose [cytoplasm]. 2-deoxy-D-ribose transport, encoded by HXT7 or HXT4. added after the Biolog update (PR #149); 2-deoxy-D-ribose_C Source
- glycerone [extracellular] <-> glycerone [cytoplasm]. Dihydroxyacetone transport via facilitated diffusion, no gene assigned. MetaNetX MNXR97367. added after the Biolog update (PR #149); seed:rxn05532;glycerone_C Source
- N-acetyl-L-glutamate [extracellular] <-> N-acetyl-L-glutamate [cytoplasm]. N-acetyl-L-glutamate transport, no gene assigned. added after the Biolog update (PR #149); N-acetyl-L-glutamate_N Source
- H+ [extracellular] + lipoamide [extracellular] <-> H+ [cytoplasm] + lipoamide [cytoplasm]. Lipoamide transport via proton symport, no gene assigned. MetaNetX MNXR137094. added after the Biolog update (PR #149); seed:rxn12577;lipoamide_S Source
- L-Methionine S-oxide [extracellular] <-> L-Methionine S-oxide [cytoplasm]. L-methionine S-oxide transport via diffusion (extracellular), no gene assigned. MetaNetX MNXR101483. added after the Biolog update (PR #149); seed:rxn08915;L-Methionine S-oxide_S Source
- H+ [extracellular] + cysteamine [extracellular] <-> H+ [cytoplasm] + cysteamine [cytoplasm]. Cysteamine transport via proton antiport, no gene assigned. MetaNetX MNXR137130. added after the Biolog update (PR #149); seed:rxn12622;cysteamine S-phosphate_P Source
- H+ [extracellular] + Ca(2+) [extracellular] <-> H+ [cytoplasm] + Ca(2+) [cytoplasm]. Ca(2+) transport, encoded by SMF1. MetaNetX MNXR96437. added for BiomassUpdate (PR #174)
- chloride [extracellular] <-> chloride [cytoplasm]. chloride transport, encoded by BOR1. MetaNetX MNXR96797. added for BiomassUpdate (PR #174)
- H+ [extracellular] + Cu2(+) [extracellular] <-> H+ [cytoplasm] + Cu2(+) [cytoplasm]. Cu2(+) transport, encoded by SMF1. MetaNetX MNXR126350. added for BiomassUpdate (PR #174)
- H+ [extracellular] + Mn(2+) [extracellular] <-> H+ [cytoplasm] + Mn(2+) [cytoplasm]. Mn(2+) transport, encoded by ALR1. MetaNetX MNXR101669. added for BiomassUpdate (PR #174)
- H+ [extracellular] + Zn(2+) [extracellular] <-> H+ [cytoplasm] + Zn(2+) [cytoplasm]. Zn(2+) transport, encoded by ZRT1 or ZRT2. MetaNetX MNXR105278. added for BiomassUpdate (PR #174)
- H+ [extracellular] + Mg(2+) [extracellular] <-> H+ [cytoplasm] + Mg(2+) [cytoplasm]. Mg(2+) transport, encoded by HIP1 or ALR1. MetaNetX MNXR101553. added for BiomassUpdate (PR #174)
- ethyl hexanoate [cytoplasm] <-> ethyl hexanoate [extracellular]. ethyl hexanoate transport, no gene assigned. added for FA ester pathways (PR #190)
- ethyl octanoate [cytoplasm] <-> ethyl octanoate [extracellular]. ethyl octanoate transport, no gene assigned. added for FA ester pathways (PR #190)
- ethyl butanoate [cytoplasm] <-> ethyl butanoate [extracellular]. ethyl butanoate transport, no gene assigned. added for FA ester pathways (PR #190)
- hexyl acetate [cytoplasm] -> hexyl acetate [extracellular]. hexyl acetate transport, no gene assigned. added for FA ester pathways (PR #190)
- ethyl decanoate [cytoplasm] -> ethyl decanoate [extracellular]. ethyl decanoate transport, no gene assigned. added for FA ester pathways (PR #190)
- propanal [cytoplasm] <-> propanal [extracellular]. propanal transport, cytosol, no gene assigned. added for FA ester pathways (PR #190)
- propanol [cytoplasm] <-> propanol [extracellular]. 1-propyl alcohol transport, cytosol, no gene assigned. added for FA ester pathways (PR #190)
- methional [cytoplasm] <-> methional [extracellular]. methional transport, cytosol, no gene assigned. added for FA ester pathways (PR #190)
- methionol [cytoplasm] <-> methionol [extracellular]. methionol transport, cytosol, no gene assigned. added for FA ester pathways (PR #190)
- (4-hydroxyphenyl)acetaldehyde [cytoplasm] <-> (4-hydroxyphenyl)acetaldehyde [extracellular]. (4-hydroxyphenyl)acetaldehyde transport, cytosol, no gene assigned. added for FA ester pathways (PR #190)
- tyrosol [cytoplasm] <-> tyrosol [extracellular]. tyrosol transport, cytosol, no gene assigned. added for FA ester pathways (PR #190)
- tyrosyl acetate [cytoplasm] -> tyrosyl acetate [extracellular]. tyrosyl acetate transport, no gene assigned. added for FA ester pathways (PR #190)
- methionyl acetate [cytoplasm] -> methionyl acetate [extracellular]. methionyl acetate transport, no gene assigned. added for FA ester pathways (PR #190)
- propyl acetate [cytoplasm] -> propyl acetate [extracellular]. propyl acetate transport, no gene assigned. added for FA ester pathways (PR #190)
- ethyl (2S)-lactate [cytoplasm] <-> ethyl (2S)-lactate [extracellular]. ethyl-(2S)-lactate transport, no gene assigned. Volatile esters and polyphosphate curation (PR #337)
- ethyl (2R)-lactate [cytoplasm] <-> ethyl (2R)-lactate [extracellular]. ethyl-(2R)-lactate transport, no gene assigned. Volatile esters and polyphosphate curation (PR #337)
- diethyl succinate [cytoplasm] <-> diethyl succinate [extracellular]. diethyl-succinate transport, no gene assigned. Volatile esters and polyphosphate curation (PR #337)
- monoethyl succinate [cytoplasm] <-> monoethyl succinate [extracellular]. monoethyl-succinate transport, no gene assigned. Volatile esters and polyphosphate curation (PR #337)
- ethyl benzoate [cytoplasm] <-> ethyl benzoate [extracellular]. ethyl-benzoate transport, no gene assigned. Volatile esters and polyphosphate curation (PR #337)
- ethyl pyruvate [cytoplasm] <-> ethyl pyruvate [extracellular]. ethyl-pyruvate transport, no gene assigned. Volatile esters and polyphosphate curation (PR #337)
- benzyl acetate [cytoplasm] <-> benzyl acetate [extracellular]. benzyl-acetate transport, no gene assigned. Volatile esters and polyphosphate curation (PR #337)
- ethyl isobutyrate [cytoplasm] <-> ethyl isobutyrate [extracellular]. ethyl-isobutyrate transport, no gene assigned. Volatile esters and polyphosphate curation (PR #337)
- ethyl 2-methylbutyrate [cytoplasm] <-> ethyl 2-methylbutyrate [extracellular]. ethyl-2-methylbutyrate transport, no gene assigned. Volatile esters and polyphosphate curation (PR #337)

Genes: PMP1, PMP2, PMA1, PMA2, YND1, UGA4, PUT4, ADY2, FCY2, FCY21, FCY22, FUN26, ATO3, MEP1, MEP2, MEP3, TPN1, HXT15, HXT7, HXT6, HXT3, HXT13, HXT10, HXT4, HXT1, HXT5, HXT8, HXT9, HXT16, HXT2, HXT17, HXT11, MPH2, STL1, MPH3, GAL2, CIN10, OPT1, GUP1, GUP2, AGP1, GAP1, TAT2, DIP5, FET4, FET3, GNP1, AGP3, AGP2, BAP2, TAT1, BAP3, MUP1, MUP3, TMS1, PHO89, PHO87, PHO90, PHO84, PHO91, NHX1, TRK1, TPO1, TPO4, NHA1, DUR3, SAM3, TPO2, TPO3, SUL1, SUL2, THI7, NRT1, THI72, AQY2, AQY1, ENA5, ENA2, ENA1, PNS1, SMF1, BOR1, ALR1, ZRT1, ZRT2, HIP1

Subsystem: Transport [c, e]